One subsystem of bin77.mdl (vicru93/Community-scale-metabolic-modelling-in-AD), a genome-scale metabolic model of an organism or community that the file does not name: 3 reactions and 4 genes.
The model file names no subsystems; reactions are grouped by the subsystem or pathway that their identifiers have in BiGG, VMH, KEGG or MetaCyc, so a group may be only a fragment of its pathway.

- H2O + D-fructose-1,6-bisphosphate => Phosphate + D-fructose-6-phosphate in the cytosol. D-Fructose-1,6-bisphosphate 1-phosphohydrolase (EC 3.1.3.11), encoded by bin77.fa_assembly.RAST.CDS.865 and bin77.fa_assembly.RAST.CDS.865_mRNA.
- D-fructose-1,6-bisphosphate <=> Glycerone-phosphate + Glyceraldehyde3-phosphate in the cytosol. D-fructose-1,6-bisphosphate D-glyceraldehyde-3-phosphate-lyase (glycerone-phosphate-forming) (EC 4.1.2.13), encoded by bin77.fa_assembly.RAST.CDS.1914 and bin77.fa_assembly.RAST.CDS.1914_mRNA.
- GSH + Formaldehyde <=> S-(Hydroxymethyl)glutathione in the cytosol. S-(hydroxymethyl)glutathione synthase (EC 4.4.1.22), no gene assigned.

Subsystem: Methane metabolism